One subsystem of 240612_draft_model (AzizBenA/iABA974_SoF1_GEM), a genome-scale metabolic model of an organism or community that the file does not name: 10 reactions and 10 genes.
The model file names no subsystems; reactions are grouped by the subsystem or pathway that their identifiers have in BiGG, VMH, KEGG or MetaCyc, so a group may be only a fragment of its pathway.

1. L-aminoadipate-semialdehyde dehydrogenase (NADH), EC 1.2.1.31
   L 2 Aminoadipate 6 semialdehyde + H2O + NAD+ -> L 2 Aminoadipate + 2 H+ + NADH  (cytosol)
   Genes: AAFOLC_16305

2. 2 aminoadipate transaminase, EC 2.6.1.39
   2 Oxoadipate + L-Glutamate <-> L 2 Aminoadipate + 2-Oxoglutarate  (cytosol)

3. 5-aminopentanoate:2-oxoglutarate aminotransferase, EC 2.6.1.48
   5-Aminopentanoate + 2-Oxoglutarate <-> L-Glutamate + 5-Oxopentanoate  (cytosol)
   Genes: AAFOLC_10795

4. Glutarate-semialdehyde:NAD+ oxidoreductase, EC 1.2.1.20
   H2O + NAD+ + 5-Oxopentanoate <-> Glutarate + 2 H+ + NADH  (cytosol)
   Genes: AAFOLC_19340

5. Glutaryl-CoA synthetase, EC 6.2.1.6
   ATP + CoA + Glutarate -> ADP + Glutaryl-CoA mitochondria + Phosphate  (cytosol)
   Genes: AAFOLC_06710 or AAFOLC_20410

6. Glutaryl CoAdihydrolipoamide S succinyltransferase, EC 2.3.1.61
   S-Glutaryldihydrolipoamide + CoA <-> Dihydrolipoamide + Glutaryl-CoA mitochondria  (cytosol)
   Genes: AAFOLC_06715 or AAFOLC_06725

7. Glutaryl-CoA dehydrogenase (citosol), EC 1.3.8.6, 1.3.99.7
   FAD + Glutaryl-CoA mitochondria + H+ -> Crotonoyl-CoA + CO2 + FADH2  (cytosol)
   Genes: AAFOLC_16325

8. D Lysine2 oxoglutarate aminotransferase
   2-Oxoglutarate + D-Lysine <-> 6-Amino-2-oxohexanoate + D-Glutamate  (cytosol)

9. D Amino acid dehydrogenase
   FAD + H2O + D-Lysine -> 6-Amino-2-oxohexanoate + FADH2 + Ammonium  (cytosol)
   Genes: AAFOLC_10305 or AAFOLC_13200

10. 2 Oxoadipatelipoamde 2 oxidoreductase decarboxylating and acceptor succinylating, EC 1.2.4.2
   2 Oxoadipate + H+ + Lipoamide -> S-Glutaryldihydrolipoamide + CO2  (cytosol)
   Genes: AAFOLC_06725

Genes: AAFOLC_16305, AAFOLC_10795, AAFOLC_10305, AAFOLC_13200, AAFOLC_06710, AAFOLC_20410, AAFOLC_06715, AAFOLC_06725, AAFOLC_16325, AAFOLC_19340

Subsystem: Lysine metabolism